# Sulfur cycle - Shigella sp. PAMC 28760
KEGG pathway shq01320
Organism: Shigella sp. PAMC 28760 (Prokaryotes > Bacteria > Enterobacteria > Shigella)
Genes are placed on KEGG's reference pathway by orthology. The organism may not use every step.
Class: Pathway map

Assimilatory sulfate reduction, sulfate => H2S (module M00176, complete in this genome):
1. Sulfate => Adenylyl sulfate. ATP + Sulfate <=> Diphosphate + Adenylyl sulfate (R00529, EC 2.7.7.4). Catalysed by sulfate adenylyltransferase subunit 1: cysN (A0259_17355); sulfate adenylyltransferase subunit 2: A0259_17360.
2. Adenylyl sulfate => 3'-Phosphoadenylyl sulfate. ATP + Adenylyl sulfate <=> ADP + 3'-Phosphoadenylyl sulfate (R00509, EC 2.7.1.25). Catalysed by adenylylsulfate kinase: A0259_17350.
3. 3'-Phosphoadenylyl sulfate => Sulfite. Thioredoxin + 3'-Phosphoadenylyl sulfate <=> Thioredoxin disulfide + Sulfite + Adenosine 3',5'-bisphosphate (R02021, EC 1.8.4.8). Catalysed by phosphoadenosine phosphosulfate reductase: A0259_17380.
4. Sulfite => Hydrogen sulfide. Hydrogen sulfide + 3 NADP+ + 3 H2O <=> Sulfite + 3 NADPH + 3 H+ (R00858, EC 1.8.1.2). Catalysed by sulfite reductase (NADPH) flavoprotein alpha-component: cysJ (A0259_17390); sulfite reductase (NADPH) hemoprotein beta-component: A0259_17385.

Further reactions:
* Hydrogen sulfide => L-Cysteine. O-Acetyl-L-serine + Hydrogen sulfide <=> L-Cysteine + Acetate (R00897, EC 2.5.1.47). Catalysed by cysteine synthase: A0259_15810.

Modules complete in this genome:
* Cysteine biosynthesis, serine => cysteine (M00021)
* Assimilatory sulfate reduction, sulfate => H2S (M00176)
